KEGG-2 (Salb-GEM): Drug metabolism - other enzymes
Organism: Streptomyces albus J1074
8 reactions and 6 genes.

1. 5'-deoxy-5-fluorouridine:phosphate deoxy-alpha-D-ribosyltransferase, EC 2.4.2.4
   Orthophosphate + 5'-Deoxy-5-fluorouridine => 5-FU + 5-Deoxyribose-1-phosphate  (system)
   Genes: WP_003948393.1
   Note: Included by getKEGGModelFromOrganism (using HMMs)

2. 5-fluorodeoxyuridine:phosphate deoxy-alpha-D-ribosyltransferase, EC 2.4.2.4
   2-Deoxy-D-ribose 1-phosphate + 5-FU <=> Orthophosphate + 5-Fluorodeoxyuridine  (system)
   Genes: WP_003948393.1
   Note: Included by getKEGGModelFromOrganism (using HMMs)

3. 5,6-dihydro-5-fluorouracil amidohydrolase, EC 3.5.2.2
   H2O + 5,6-Dihydro-5-fluorouracil => alpha-Fluoro-beta-ureidopropionic acid  (system)
   Genes: WP_003951863.1
   Note: Included by getKEGGModelFromOrganism (using HMMs)

4. 6-thioinosine 5'-monophosphate:diphosphate phospho-D-ribosyltransferase, EC 2.4.2.8
   5-Phospho-alpha-D-ribose 1-diphosphate + 6-Mercaptopurine => Diphosphate + 6-Thioinosine-5'-monophosphate  (system)
   Genes: WP_008406585.1
   Note: Included by getKEGGModelFromOrganism (using HMMs)

5. 6-thioinosine 5'-monophosphate:NAD+ oxidoreductase, EC 1.1.1.205
   H2O + NAD+ + 6-Thioinosine-5'-monophosphate => NADH + H+ + 6-Thioxanthine 5'-monophosphate  (system)
   Genes: WP_003948566.1 or WP_003947000.1
   Note: Included by getKEGGModelFromOrganism (using HMMs)

6. 6-thioxanthine 5'-monophosphate:L-glutamine amido-ligase (AMP-forming), EC 6.3.5.2
   H2O + ATP + L-Glutamine + 6-Thioxanthine 5'-monophosphate => Diphosphate + AMP + L-Glutamate + 6-Thioguanosine monophosphate  (system)
   Genes: WP_003948547.1
   Note: Included by getKEGGModelFromOrganism (using HMMs)

7. 6-methylthiopurine 5'-monophosphate ribonucleotide:diphosphate phospho-D-ribosyltransferase, EC 2.4.2.8
   5-Phospho-alpha-D-ribose 1-diphosphate + 6-Methylmercaptopurine => Diphosphate + 6-Methylthiopurine 5'-monophosphate ribonucleotide  (system)
   Genes: WP_008406585.1
   Note: Included by getKEGGModelFromOrganism (using HMMs)

8. 6-thioguanosine monophosphate:diphosphate phospho-D-ribosyltransferase, EC 2.4.2.8
   5-Phospho-alpha-D-ribose 1-diphosphate + Thioguanine => Diphosphate + 6-Thioguanosine monophosphate  (system)
   Genes: WP_008406585.1
   Note: Included by getKEGGModelFromOrganism (using HMMs)

Genes: WP_003948393.1, WP_003951863.1, WP_008406585.1, WP_003948566.1, WP_003947000.1, WP_003948547.1